One subsystem of AGORA 1.03 Granulicatella adiacens ATCC 49175, a genome-scale metabolic model of Granulicatella adiacens ATCC 49175: 4 reactions and 2 genes.

- N6-(1,2-Dicarboxyethyl)-AMP ⇌ AMP + Fumarate in the cytosol. adenylsuccinate lyase (EC 4.3.2.2), encoded by 638301.3.peg.636.
- (S)-2-[5-Amino-1-(5-phospho-D-ribosyl)imidazole-4-carboxamido]succinate ⇌ 5-Amino-1-(5-Phospho-D-ribosyl)imidazole-4-carboxamide + Fumarate in the cytosol. adenylosuccinate lyase (EC 4.3.2.2), encoded by 638301.3.peg.636.
- 5-amino-1-(5-phospho-D-ribosyl)imidazole + ATP + Bicarbonate → 5-amino-1-(5-phospho-D-ribosyl)imidazole-4-carboxylate + ADP + H+ + phosphate in the cytosol. Phosphoribosylaminoimidazole carboxylase, encoded by 638301.3.peg.1599.
- L-glutamine + H2O + 5-Phospho-alpha-D-ribose 1-diphosphate → L-glutamate(1-) + Diphosphate + 5-Phospho-beta-D-ribosylamine in the cytosol. Glutamine Phosphoribosyldiphosphate Amidotransferase (EC 2.4.2.14), no gene assigned.

Subsystem: Purine synthesis